De Novo Triacylglycerol Biosynthesis TG(a-21:0/i-15:0/i-16:0) (SMP0106915, PW107956)

Organism: Rattus norvegicus
Category: Metabolic

Description
A triglyceride (TG, triacylglycerol, TAG, or triacylglyceride) is an ester derived from glycerol and three fatty acids. Triglycerides are the main constituents of body fat in humans and other animals, as well as vegetable fat. They are also present in the blood to enable the bidirectional transference of adipose fat and blood glucose from the liver, and are a major component of human skin oils (Wikipedia). De novo biosynthesis of triglycerides is also known as the phosphatidic acid pathway, and it is mainly associated with the liver and adipose tissue. All membrane-localized enzymes are coloured dark green in the image. First, dihydroxyacetone phosphate (or glycerone phosphate) from glycolysis is used by the cytosolic enzyme glycerol-3-phosphate dehydrogenase [NAD(+)] to synthesize sn-glycerol 3-phosphate. Second, the mitochondrial outer membrane enzyme glycerol-3-phosphate acyltransferase esterifies an acyl-group to the sn-1 position of sn-glycerol 3-phosphate to form 1-acyl-sn-glycerol 3-phosphate (lysophosphatidic acid or LPA). The next three steps are localized to the endoplasmic reticulum membrane. The enzyme 1-acyl-sn-glycerol-3-phosphate acyltransferase converts LPA into phosphatidic acid (1,2-diacyl-sn-glycerol 3-phosphate) by esterifying an acyl-group to the sn-2 position of the glycerol backbone. Next, magnesium-dependent phosphatidate phosphatase catalyzes the conversion of phosphatidic acid into diacylglycerol. Last, the enzyme diacylglycerol O-acyltransferase synthesizes triacylglycerol from diacylglycerol and a fatty acyl-CoA.

Reactions and transport
1. NADH + Dihydroxyacetone phosphate + Hydrogen Ion => NAD + Glycerol 3-phosphate; enzyme: Glycerol-3-phosphate dehydrogenase [NAD(+)], cytoplasmic (Gpd1l)
2. Anteisoheneicosanoyl-CoA + Glycerol 3-phosphate => Coenzyme A + LPA(a-21:0/0:0); enzyme: Glycerol-3-phosphate acyltransferase 2, mitochondrial (Gpat2)
3. Transport: LPA(a-21:0/0:0) [Mitochondrial Outer Membrane] => LPA(a-21:0/0:0) [Endoplasmic Reticulum Membrane]
4. Isopentadecanoyl-CoA + LPA(a-21:0/0:0) => Coenzyme A + PA(a-21:0/i-15:0); enzyme: 1-acylglycerol-3-phosphate O-acyltransferase 1
5. PA(a-21:0/i-15:0) + Water => DG(a-21:0/i-15:0/0:0) + Phosphate; enzyme: Lipin 2
6. Isohexadecanoyl-CoA + DG(a-21:0/i-15:0/0:0) => Coenzyme A + TG(a-21:0/i-15:0/i-16:0); enzyme: Diacylglycerol O-acyltransferase (Dgat1)

Linked pathways
Glycolysis via Dihydroxyacetone phosphate

Proteins
Glycerol-3-phosphate dehydrogenase [NAD(+)] (Gpd1l, D3ZAP9); Glycerol-3-phosphate acyltransferase 2, mitochondrial (Gpat2, D3ZI76); 1-acylglycerol-3-phosphate O-acyltransferase 1; Lipin 2; Diacylglycerol O-acyltransferase 1 (Dgat1, Q9ERM3)

Metabolites
Anteisoheneicosanoyl-CoA; Coenzyme A; DG(a-21:0/i-15:0/0:0); Dihydroxyacetone phosphate; Glycerol 3-phosphate; Hydrogen Ion; Isohexadecanoyl-CoA; Isopentadecanoyl-CoA; LPA(a-21:0/0:0); NAD; NADH; PA(a-21:0/i-15:0); Phosphate; TG(a-21:0/i-15:0/i-16:0); Water